A KEGG organism pathway
Organism: Wolbachia endosymbiont of Dirofilaria (Dirofilaria) immitis (Prokaryotes > Bacteria > Alphaproteobacteria > Wolbachia)
Genes are placed on KEGG's reference pathway by orthology. The organism may not use every step.

Reaction sequence 1 (genes listed for only part of it)
1. D-Fructose 6-phosphate + D-Glyceraldehyde 3-phosphate <=> D-Erythrose 4-phosphate + D-Xylulose 5-phosphate (R01067, EC 2.2.1.1). Catalysed by transketolase: tkt (GOY12_02210).
2. D-Erythrose 4-phosphate + D-Fructose 6-phosphate <=> Sedoheptulose 7-phosphate + D-Glyceraldehyde 3-phosphate. Sedoheptulose 7-phosphate + D-Glyceraldehyde 3-phosphate <=> D-Erythrose 4-phosphate + D-Fructose 6-phosphate (R08575, EC 2.2.1.2). Catalysed by transaldolase: GOY12_00650.
3. Sedoheptulose 7-phosphate + D-Glyceraldehyde 3-phosphate <=> D-Ribose 5-phosphate + D-Xylulose 5-phosphate (R01641, EC 2.2.1.1). Catalysed by transketolase: tkt.
4. D-Xylulose 5-phosphate <=> D-Ribulose 5-phosphate. D-Ribulose 5-phosphate <=> D-Xylulose 5-phosphate (R01529, EC 5.1.3.1). Catalysed by ribulose-phosphate 3-epimerase: GOY12_02475.
5. D-Ribulose 5-phosphate <=> D-Ribose 5-phosphate. Reaction R01056. No gene is listed for this step.

Further reactions
- D-Fructose 1,6-bisphosphate <=> D-Glyceraldehyde 3-phosphate. D-Fructose 1,6-bisphosphate <=> Glycerone phosphate + D-Glyceraldehyde 3-phosphate (R01068, EC 4.1.2.13). Catalysed by fructose-bisphosphate aldolase, class I: GOY12_00225.
- D-Ribose 5-phosphate <=> 5-Phospho-alpha-D-ribose 1-diphosphate. ATP + D-Ribose 5-phosphate <=> AMP + 5-Phospho-alpha-D-ribose 1-diphosphate (R01049, EC 2.7.6.1). Catalysed by ribose-phosphate pyrophosphokinase: prs (GOY12_03505).
- D-Fructose 1,6-bisphosphate => D-Fructose 6-phosphate. D-Fructose 1,6-bisphosphate + H2O <=> D-Fructose 6-phosphate + Orthophosphate (R00762, EC 3.1.3.11). Catalysed by fructose-1,6-bisphosphatase II: glpX (GOY12_01285).

Name of this pathway: Pentose phosphate pathway - Wolbachia endosymbiont of Dirofilaria (Dirofilaria) immitis
KEGG pathway wef00030
Class: Metabolism > Carbohydrate metabolism

Modules complete in this genome
- PRPP biosynthesis, ribose-5P => PRPP (M00005)
